L-methionine biosynthesis I in an organism or community that the file does not name
Subsystem of protein (wtscott31/megasphaera-mjr8396c-gem), a genome-scale metabolic model of an organism or community that the file does not name. It holds 20 reactions and 8 genes.

reaction | equation | compartment | EC | gene rule | PMID
rxn01304_c0: Succinyl-CoA:L-homoserine O-succinyltransferase | Succinyl-CoA + L-Homoserine -> CoA + O-Succinyl-L-homoserine | cytosol | 2.3.1.46 | WP_038445149.1 | -
rxn01816_c0: O-Succinyl-L-homoserine succinate-lyase (adding cysteine) | H+ + Succinate + Cystathionine <-> L-Cysteine + O-Succinyl-L-homoserine | cytosol | 2.5.1.48 | WP_003808298.1 or WP_003808765.1 or WP_021913732.1 or WP_130081990.1 | -
rxn00566_c0: L-Cysteine hydrogen-sulfide-lyase (deaminating; pyruvate-forming) | H2O + L-Cysteine -> H+ + Pyruvate + NH3 + H2S | cytosol | 4.4.1.13 | WP_003808298.1 or WP_003808765.1 or WP_003808927.1 or WP_021913732.1 or WP_038444829.1 or WP_130081990.1 | -
rxn01735_c0: L-Cystine L-Cysteine-lyase (deaminating) | H2O + L-Cystine <-> Pyruvate + NH3 + Thiocysteine | cytosol | 4.4.1.13 | WP_003808298.1 or WP_003808765.1 or WP_003808927.1 or WP_021913732.1 or WP_038444829.1 or WP_130081990.1 | -
rxn05957_c0: O4-succinyl-L-homoserine:hydrogen sulfide S-(3-amino-3-carboxypropyl)transferase | H2S + O-Succinyl-L-homoserine <-> Succinate + Homocysteine | cytosol | 2.5.1.48 | WP_003808298.1 or WP_003808765.1 or WP_021913732.1 or WP_130081990.1 | -
rxn03383_c0: O4-succinyl-L-homoserine:L-selenocysteine Se-(3-amino-3-carboxypropyl)transferase | Selenocysteine + O-Succinylhomoserine <-> H+ + Succinate + Selenocystathionine | cytosol | 2.5.1.48 | WP_003808298.1 or WP_003808765.1 or WP_021913732.1 or WP_130081990.1 | -
rxn15395_c0: O-Succinyl-L-homoserine succinate-lyase (adding cysteine) | L-Cysteine + O-Succinyl-L-homoserine <-> H+ + Succinate + (2R)-2-azaniumyl-4-{[(2R)-2-azaniumyl-2-carboxylatoethyl]sulfanyl}butanoate | cytosol | 2.5.1.48 | WP_003808298.1 or WP_003808765.1 or WP_021913732.1 or WP_130081990.1 | -
rxn15166_c0: L-cystathionine L-homocysteine-lyase (deaminating; pyruvate-forming) | H2O + (2R)-2-azaniumyl-4-{[(2R)-2-azaniumyl-2-carboxylatoethyl]sulfanyl}butanoate -> Pyruvate + NH3 + Homocysteine | cytosol | 4.4.1.13 | WP_003808298.1 or WP_003808765.1 or WP_003808927.1 or WP_021913732.1 or WP_038444829.1 or WP_130081990.1 | -
rxn00693_c0: 5-Methyltetrahydrofolate:L-homocysteine S-methyltransferase | Homocysteine + 5-Methyltetrahydrofolate -> L-Methionine + Tetrahydrofolate | cytosol | 2.1.1.13 | - | -
rxn03052_c0: 5-Methyltetrahydropteroyltri-L-glutamate:L-homocysteine S-methyltransferase | Homocysteine + 5-Methyltetrahydropteroyltri-L-glutamate -> L-Methionine + Tetrahydropteroyltri-L-glutamate | cytosol | 2.1.1.14 | WP_021912870.1 | -
rxn16206_c0: 5-methyltetrahydropteroyltri-L-glutamate:L-selenohomocysteine Se-methyltransferase | 5-Methyltetrahydropteroyltri-L-glutamate + Selenohomocysteine <-> Tetrahydropteroyltri-L-glutamate + Selenomethionine | cytosol | 2.1.1.14 | WP_021912870.1 | -
rxn03379_c0: Selenocystathionine L-homocysteine-lyase (deaminating) | H2O + Selenocystathionine -> Pyruvate + NH3 + Selenohomocysteine | cytosol | 4.4.1.13 | WP_003808298.1 or WP_003808765.1 or WP_003808927.1 or WP_021913732.1 or WP_038444829.1 or WP_130081990.1 | -
rxn03382_c0: O-Acetylhomoserine succinate-lyase (adding cysteine) | Selenocysteine + O-Acetylhomoserine <-> H+ + Acetate + Selenocystathionine | cytosol | 2.5.1.48 | WP_003808298.1 or WP_003808765.1 or WP_021913732.1 or WP_130081990.1 | -
rxn02302_c0: O-Acetyl-L-homoserine succinate-lyase (adding cysteine) | O-Acetyl-L-homoserine + L-Cysteine <-> H+ + Acetate + Cystathionine | cytosol | 2.5.1.48 | WP_003808298.1 or WP_003808765.1 or WP_021913732.1 or WP_130081990.1 | -
rxn00950_c0: Cystathionine L-homocysteine-lyase (deaminating) | H2O + Cystathionine -> Pyruvate + NH3 + Homocysteine | cytosol | 4.4.1.13 | WP_003808298.1 or WP_003808765.1 or WP_003808927.1 or WP_021913732.1 or WP_038444829.1 or WP_130081990.1 | -
rxn06820_c0: O-phosphorylhomoserine:selenocysteine Se-(3-amino-3-carboxypropyl)transferase | Selenocysteine + O-Phosphorylhomoserine <-> Phosphate + H+ + Selenocystathionine | cytosol | 2.5.1.48 | WP_003808298.1 or WP_003808765.1 or WP_021913732.1 or WP_130081990.1 | -
rxn09948_c0: O-succinylhomoserine lyase (methanethiol) | MTTL + O-Succinyl-L-homoserine -> H+ + L-Methionine + Succinate | cytosol | 2.5.1.48 | WP_003808298.1 or WP_003808765.1 or WP_021913732.1 or WP_130081990.1 | -
rxn06282_c0: S-Alkyl-L-cysteine alkylthiol-lyase (deaminating) | H2O + H+ + S-Alkyl-L-cysteine -> Pyruvate + NH3 + Alkyl thiol | cytosol | 4.4.1.13 | WP_003808298.1 or WP_003808765.1 or WP_003808927.1 or WP_021913732.1 or WP_038444829.1 or WP_130081990.1 | -
rxn06404_c0: RS-CH2-CH(NH3+)COO- thiol-lyase (deaminating) | H2O + H+ + S-Aryl-L-cysteine -> Pyruvate + NH3 + RSH | cytosol | 4.4.1.13 | WP_003808298.1 or WP_003808765.1 or WP_003808927.1 or WP_021913732.1 or WP_038444829.1 or WP_130081990.1 | -
rxn15500_c0: O-phosphorylhomoserine:selenocysteine Se-(3-amino-3-carboxypropyl)transferase | O-Phospho-L-homoserine + Selenocysteine -> Phosphate + Selenocystathionine | cytosol | 2.5.1.48 | WP_003808298.1 or WP_003808765.1 or WP_021913732.1 or WP_130081990.1 | -